AGORA2 Pseudomonas aeruginosa 18A: Transport, periplasmatic (part 2 of 2)
Organism: Pseudomonas aeruginosa 18A
364 reactions.
Reactions are grouped by the subsystem they have in other AGORA2 strains.

- Glycylphenylalanine [extracellular] <-> Glycylphenylalanine [periplasm]. Glycylphenylalanine diffusion extracellular to periplasm, no gene assigned.
- ATP [cytoplasm] + Glycylphenylalanine [periplasm] + H2O [cytoplasm] -> ADP [cytoplasm] + Glycylphenylalanine [cytoplasm] + H+ [cytoplasm] + phosphate [cytoplasm]. Glycyl-L-phenylalanine transport via ABC system, periplasmatic, no gene assigned.
- Glycylproline [extracellular] <-> Glycylproline [periplasm]. Glycylproline diffusion extracellular to periplasm, no gene assigned.
- ATP [cytoplasm] + Glycylproline [periplasm] + H2O [cytoplasm] -> ADP [cytoplasm] + Glycylproline [cytoplasm] + H+ [cytoplasm] + phosphate [cytoplasm]. Glycyl-L-proline transport via ABC system, periplasmatic, no gene assigned.
- Glycyl-L-tyrosine [extracellular] <-> Glycyl-L-tyrosine [periplasm]. Glycyl-L-tyrosine diffusion extracellular to periplasm, no gene assigned.
- ATP [cytoplasm] + Glycyl-L-tyrosine [periplasm] + H2O [cytoplasm] -> ADP [cytoplasm] + Glycyl-L-tyrosine [cytoplasm] + H+ [cytoplasm] + phosphate [cytoplasm]. Glycyl-L-tyrosine transport via ABC system, periplasmatic, no gene assigned.
- Glycine [extracellular] <-> Glycine [periplasm]. Glycine diffusion extracellular to periplasm, no gene assigned.
- H2O [extracellular] <-> H2O [periplasm]. Water diffusion extracellular to periplasm, no gene assigned.
- H2O [periplasm] <-> H2O [cytoplasm]. H2O Transport via Diffusion, periplasmatic, no gene assigned.
- Malonate [extracellular] <-> Malonate [periplasm]. Malonate diffusion extracellular to periplasm, no gene assigned.
- Malonate [periplasm] + Sodium [periplasm] <-> Malonate [cytoplasm] + Sodium [cytoplasm]. Transport of malonate [extraorganism-cytosol](secondary symport), periplasmatic, no gene assigned.
- Hexadecanoate (n-C16:0) [extracellular] <-> Hexadecanoate (n-C16:0) [periplasm]. Hexadecanoate (n-C16:0) diffusion extracellular to periplasm, no gene assigned.
- H+ [periplasm] + Hexadecanoate (n-C16:0) [periplasm] -> H+ [cytoplasm] + Hexadecanoate (n-C16:0) [cytoplasm]. Hexadecanoate transport via proton symport, periplasmatic, no gene assigned.
- hexanesulfonate [extracellular] <-> hexanesulfonate [periplasm]. hexanesulfonate diffusion extracellular to periplasm, no gene assigned.
- ATP [cytoplasm] + H2O [cytoplasm] + hexanesulfonate [periplasm] -> ADP [cytoplasm] + H+ [cytoplasm] + hexanesulfonate [cytoplasm] + phosphate [cytoplasm]. hexanesulfonate transport via ABC system, periplasmatic, no gene assigned.
- ATP [cytoplasm] + H2O [cytoplasm] + Hg2+ [cytoplasm] -> ADP [cytoplasm] + H+ [cytoplasm] + Hg2+ [periplasm] + phosphate [cytoplasm]. Mercury (Hg+2) ABC transporter, periplasmatic, no gene assigned.
- Hg2+ [extracellular] <-> Hg2+ [periplasm]. Hg2+ diffusion extracellular to periplasm, no gene assigned.
- L-histidine [extracellular] <-> L-histidine [periplasm]. L-histidine diffusion extracellular to periplasm, no gene assigned.
- L-histidine [cytoplasm] <-> L-histidine [periplasm]. Transport of L-Histidine by Y+ Transporter, periplasmatic, no gene assigned.
- ATP [cytoplasm] + H2O [cytoplasm] + L-histidine [periplasm] -> ADP [cytoplasm] + H+ [cytoplasm] + L-histidine [cytoplasm] + phosphate [cytoplasm]. L-histidine transport via ABC system, periplasmatic (EC 3.6.3.21), no gene assigned.
- H+ [periplasm] + L-histidine [periplasm] -> H+ [cytoplasm] + L-histidine [cytoplasm]. L histidine transport in via proton symport, periplasmatic, no gene assigned.
- Hypoxanthine [extracellular] <-> Hypoxanthine [periplasm]. Hypoxanthine diffusion extracellular to periplasm, no gene assigned.
- Hypoxanthine [periplasm] <-> Hypoxanthine [cytoplasm]. Hypoxanthine Transport, periplasmatic, no gene assigned.
- H+ [extracellular] <-> H+ [periplasm]. proton diffusion extracellular to periplasm, no gene assigned.
- L-isoleucine [extracellular] <-> L-isoleucine [periplasm]. L-isoleucine diffusion extracellular to periplasm, no gene assigned.
- ATP [cytoplasm] + H2O [cytoplasm] + L-isoleucine [periplasm] -> ADP [cytoplasm] + H+ [cytoplasm] + L-isoleucine [cytoplasm] + phosphate [cytoplasm]. L-isoleucine transport via ABC system, periplasmatic, no gene assigned.
- H+ [periplasm] + L-isoleucine [periplasm] <-> H+ [cytoplasm] + L-isoleucine [cytoplasm]. L-isoleucine reversible transport via proton symport, periplasmatic, no gene assigned.
- L-isoleucine [periplasm] + Sodium [periplasm] -> L-isoleucine [cytoplasm] + Sodium [cytoplasm]. Transport of L-Isoleucine  via Sodium Symport, periplasmatic, no gene assigned.
- Isethionic acid [extracellular] <-> Isethionic acid [periplasm]. Isethionic acid diffusion extracellular to periplasm, no gene assigned.
- ATP [cytoplasm] + H2O [cytoplasm] + Isethionic acid [periplasm] -> ADP [cytoplasm] + H+ [cytoplasm] + Isethionic acid [cytoplasm] + phosphate [cytoplasm]. isethionate transport via ABC system, periplasmatic, no gene assigned.
- Isoniazid [extracellular] <-> Isoniazid [periplasm]. Isoniazid diffusion extracellular to periplasm, no gene assigned.
- Isoniazid [periplasm] <-> Isoniazid [cytoplasm]. Isoniazid permease, periplasmatic, no gene assigned.
- Isobutyrate, 2-Methylpropanoate [extracellular] <-> Isobutyrate, 2-Methylpropanoate [periplasm]. Isobutyrate, 2-Methylpropanoate diffusion extracellular to periplasm, no gene assigned.
- H+ [periplasm] + Isobutyrate, 2-Methylpropanoate [periplasm] <-> H+ [cytoplasm] + Isobutyrate, 2-Methylpropanoate [cytoplasm]. Isobutyrate transport via proton symport, periplasmatic, no gene assigned.
- Isovalerate, 3-Methylbutanoate [extracellular] <-> Isovalerate, 3-Methylbutanoate [periplasm]. Isovalerate, 3-Methylbutanoate diffusion extracellular to periplasm, no gene assigned.
- H+ [periplasm] + Isovalerate, 3-Methylbutanoate [periplasm] <-> H+ [cytoplasm] + Isovalerate, 3-Methylbutanoate [cytoplasm]. Isovalerate transport via proton symport, periplasmatic, no gene assigned.
- D-lactate [extracellular] <-> D-lactate [periplasm]. D-lactate diffusion extracellular to periplasm, no gene assigned.
- H+ [periplasm] + D-lactate [periplasm] <-> H+ [cytoplasm] + D-lactate [cytoplasm]. D-Lactate Transport via Proton Symport, periplasmatic, no gene assigned.
- L-lactate [extracellular] <-> L-lactate [periplasm]. L-lactate diffusion extracellular to periplasm, no gene assigned.
- H+ [periplasm] + L-lactate [periplasm] <-> H+ [cytoplasm] + L-lactate [cytoplasm]. L-Lactate Reversible Transport via Proton Symport, periplasmatic, no gene assigned.
- L-cysteate(1-) [extracellular] <-> L-cysteate(1-) [periplasm]. L-cysteate(1-) diffusion extracellular to periplasm, no gene assigned.
- L-cysteate(1-) [periplasm] + ATP [cytoplasm] + H2O [cytoplasm] -> L-cysteate(1-) [cytoplasm] + ADP [cytoplasm] + H+ [cytoplasm] + phosphate [cytoplasm]. L-cysteate transport via ABC system, periplasmatic, no gene assigned.
- L-leucine [extracellular] <-> L-leucine [periplasm]. L-leucine diffusion extracellular to periplasm, no gene assigned.
- ATP [cytoplasm] + H2O [cytoplasm] + L-leucine [periplasm] -> ADP [cytoplasm] + H+ [cytoplasm] + L-leucine [cytoplasm] + phosphate [cytoplasm]. L-leucine transport via ABC system, periplasmatic, no gene assigned.
- H+ [periplasm] + L-leucine [periplasm] <-> H+ [cytoplasm] + L-leucine [cytoplasm]. L-leucine reversible transport via proton symport, periplasmatic, no gene assigned.
- L-leucine [periplasm] + Sodium [periplasm] -> L-leucine [cytoplasm] + Sodium [cytoplasm]. Transport of L-Leucine via Sodium Symport, periplasmatic, no gene assigned.
- Glycodeoxycholic Acid [extracellular] <-> Glycodeoxycholic Acid [periplasm]. Glycodeoxycholic Acid diffusion extracellular to periplasm, no gene assigned.
- Maltose [extracellular] <-> Maltose [periplasm]. Maltose diffusion extracellular to periplasm, no gene assigned.
- Maltose [periplasm] + Phosphoenolpyruvate [cytoplasm] -> Maltose 6-phosphate [cytoplasm] + Pyruvate [cytoplasm]. maltose transport via PEP:Pyr PTS, periplasmatic, no gene assigned.
- L-malate [extracellular] <-> L-malate [periplasm]. (S)-malate(2-) diffusion extracellular to periplasm, no gene assigned.
- 2 H+ [periplasm] + L-malate [periplasm] -> 2 H+ [cytoplasm] + L-malate [cytoplasm]. Malate transport via proton symport (2 H), periplasmatic, no gene assigned.
- H+ [periplasm] + L-malate [periplasm] <-> H+ [cytoplasm] + L-malate [cytoplasm]. L-malate reversible transport via proton symport, periplasmatic, no gene assigned.
- D-Mannose [extracellular] <-> D-Mannose [periplasm]. D-Mannose diffusion extracellular to periplasm, no gene assigned.
- D-Mannose [periplasm] + Phosphoenolpyruvate [cytoplasm] -> D-Mannose 6-phosphate [cytoplasm] + Pyruvate [cytoplasm]. D-mannose transport via PEP:Pyr PTS, periplasmatic, no gene assigned.
- methanol [extracellular] <-> methanol [periplasm]. methanol diffusion extracellular to periplasm, no gene assigned.
- methanol [periplasm] <-> methanol [cytoplasm]. Methanol Diffusion, periplasmatic, no gene assigned.
- L-methionyl-L-alanine [extracellular] <-> L-methionyl-L-alanine [periplasm]. L-methionyl-L-alanine diffusion extracellular to periplasm, no gene assigned.
- ATP [cytoplasm] + H2O [cytoplasm] + L-methionyl-L-alanine [periplasm] -> ADP [cytoplasm] + H+ [cytoplasm] + L-methionyl-L-alanine [cytoplasm] + phosphate [cytoplasm]. L-methionyl-L-alanine transport via ABC system, periplasmatic, no gene assigned.
- L-methionine-R-sulfoxide [extracellular] <-> L-methionine-R-sulfoxide [periplasm]. L-methionine-R-sulfoxide diffusion extracellular to periplasm, no gene assigned.
- ATP [cytoplasm] + H2O [cytoplasm] + L-methionine-R-sulfoxide [periplasm] -> ADP [cytoplasm] + H+ [cytoplasm] + L-methionine-R-sulfoxide [cytoplasm] + phosphate [cytoplasm]. L-methionine R-oxide transport via ABC system, periplasmatic, no gene assigned.
- L-Methionine Sulfoxide [extracellular] <-> L-Methionine Sulfoxide [periplasm]. L-Methionine Sulfoxide diffusion extracellular to periplasm, no gene assigned.
- ATP [cytoplasm] + H2O [cytoplasm] + L-Methionine Sulfoxide [periplasm] -> ADP [cytoplasm] + H+ [cytoplasm] + L-Methionine Sulfoxide [cytoplasm] + phosphate [cytoplasm]. L-methionine S-oxide transport via ABC system, periplasmatic, no gene assigned.
- D-Methionine [extracellular] <-> D-Methionine [periplasm]. D-Methionine diffusion extracellular to periplasm, no gene assigned.
- ATP [cytoplasm] + H2O [cytoplasm] + D-Methionine [periplasm] -> ADP [cytoplasm] + H+ [cytoplasm] + D-Methionine [cytoplasm] + phosphate [cytoplasm]. D-methionine transport via ABC system, periplasmatic, no gene assigned.
- L-methionine [extracellular] <-> L-methionine [periplasm]. L-methionine diffusion extracellular to periplasm, no gene assigned.
- ATP [cytoplasm] + H2O [cytoplasm] + L-methionine [periplasm] -> ADP [cytoplasm] + H+ [cytoplasm] + L-methionine [cytoplasm] + phosphate [cytoplasm]. L-methionine transport via ABC system, periplasmatic, no gene assigned.
- magnesium [extracellular] <-> magnesium [periplasm]. magnesium diffusion extracellular to periplasm, no gene assigned.
- ATP [cytoplasm] + H2O [cytoplasm] + magnesium [periplasm] -> ADP [cytoplasm] + H+ [cytoplasm] + magnesium [cytoplasm] + phosphate [cytoplasm]. magnesium transport via ABC system, periplasmatic, no gene assigned.
- magnesium [cytoplasm] <-> magnesium [periplasm]. magnesium transport in/out via permease (no H+), periplasmatic, no gene assigned.
- Menaquinone 8 [cytoplasm] <-> Menaquinone 8 [periplasm]. Menaquinone Secretion/ Uptake (Menaquinone 8), periplasmatic, no gene assigned.
- Menaquinone 8 [extracellular] <-> Menaquinone 8 [periplasm]. Menaquinone 8 diffusion extracellular to periplasm, no gene assigned.
- Mn2+ [extracellular] <-> Mn2+ [periplasm]. Mn2+ diffusion extracellular to periplasm, no gene assigned.
- H+ [periplasm] + Mn2+ [periplasm] -> H+ [cytoplasm] + Mn2+ [cytoplasm]. manganese transport in via proton symport, periplasmatic, no gene assigned.
- D-Mannitol [extracellular] <-> D-Mannitol [periplasm]. D-Mannitol diffusion extracellular to periplasm, no gene assigned.
- D-Mannitol [periplasm] + Phosphoenolpyruvate [cytoplasm] -> D-Mannitol 1-phosphate [cytoplasm] + Pyruvate [cytoplasm]. mannitol transport via PEP:Pyr PTS, periplasmatic, no gene assigned.
- 3-(n-Morpholino)Propanesulfonic Acid [extracellular] <-> 3-(n-Morpholino)Propanesulfonic Acid [periplasm]. 3-(n-Morpholino)Propanesulfonic Acid diffusion extracellular to periplasm, no gene assigned.
- ATP [cytoplasm] + H2O [cytoplasm] + 3-(n-Morpholino)Propanesulfonic Acid [periplasm] -> ADP [cytoplasm] + H+ [cytoplasm] + 3-(n-Morpholino)Propanesulfonic Acid [cytoplasm] + phosphate [cytoplasm]. MOPS transport via ABC system, periplasmatic, no gene assigned.
- methanesulfonate [extracellular] <-> methanesulfonate [periplasm]. methanesulfonate diffusion extracellular to periplasm, no gene assigned.
- ATP [cytoplasm] + H2O [cytoplasm] + methanesulfonate [periplasm] -> ADP [cytoplasm] + H+ [cytoplasm] + methanesulfonate [cytoplasm] + phosphate [cytoplasm]. methanesulfonate transport via ABC system (periplasm), periplasmatic, no gene assigned.
- Nitrous oxide [extracellular] <-> Nitrous oxide [periplasm]. Nitrous oxide diffusion extracellular to periplasm, no gene assigned.
- Nitrogen [extracellular] <-> Nitrogen [periplasm]. Nitrogen diffusion extracellular to periplasm, no gene assigned.
- Sodium [extracellular] <-> Sodium [periplasm]. Sodium diffusion extracellular to periplasm, no gene assigned.
- Nicotinate [extracellular] <-> Nicotinate [periplasm]. Nicotinate diffusion extracellular to periplasm, no gene assigned.
- Nicotinate [periplasm] -> Nicotinate [cytoplasm]. Uptake of Nicotinic Acid , periplasmatic, no gene assigned.
- H+ [periplasm] + Sodium [cytoplasm] <-> H+ [cytoplasm] + Sodium [periplasm]. Sodium Proton Antiporter (H:Na Is 1:1), periplasmatic, no gene assigned.
- Nitrosochloramphenicol [extracellular] <-> Nitrosochloramphenicol [periplasm]. Nitrosochloramphenicol diffusion extracellular to periplasm, no gene assigned.
- Nitrosochloramphenicol [periplasm] <-> Nitrosochloramphenicol [cytoplasm]. Nitrosochloramphenicol transport, reversible, hypothetical reaction, periplasmatic, no gene assigned.
- Ammonium [periplasm] <-> Ammonium [cytoplasm]. Transport of Ammonium ion, periplasmatic, no gene assigned.
- Ammonium [extracellular] <-> Ammonium [periplasm]. Ammonium diffusion extracellular to periplasm, no gene assigned.
- Nitrite [extracellular] <-> Nitrite [periplasm]. Nitrite diffusion extracellular to periplasm, no gene assigned.
- H+ [periplasm] + Nitrite [periplasm] <-> H+ [cytoplasm] + Nitrite [cytoplasm]. nitrite transport in via proton symport, reversible, periplasmatic, no gene assigned.
- Nitrite [cytoplasm] + Nitrate [periplasm] -> Nitrite [periplasm] + Nitrate [cytoplasm]. nitrate transport in via nitrite antiport, periplasmatic, no gene assigned.
- Nitrate [extracellular] <-> Nitrate [periplasm]. Nitrate diffusion extracellular to periplasm, no gene assigned.
- ATP [cytoplasm] + H2O [cytoplasm] + Nitrate [periplasm] -> ADP [cytoplasm] + H+ [cytoplasm] + Nitrate [cytoplasm] + phosphate [cytoplasm]. nitrate transport via ABC system, periplasmatic (EC 3.6.3.26), no gene assigned.
- H+ [periplasm] + Nitrate [periplasm] -> H+ [cytoplasm] + Nitrate [cytoplasm]. nitrate transport in via proton symport, periplasmatic, no gene assigned.
- Nitric oxide [extracellular] <-> Nitric oxide [periplasm]. Nitric oxide diffusion extracellular to periplasm, no gene assigned.
- Nitrazepam, Benzalin, Neozepam [extracellular] <-> Nitrazepam, Benzalin, Neozepam [periplasm]. Nitrazepam, Benzalin, Neozepam diffusion extracellular to periplasm, no gene assigned.
- Nitrazepam, Benzalin, Neozepam [periplasm] <-> Nitrazepam, Benzalin, Neozepam [cytoplasm]. Nitrazepam transport, reversible, hypothetical reaction, periplasmatic, no gene assigned.
- O2 [periplasm] -> O2 [cytoplasm]. O2 transport in via diffusion, periplasmatic, no gene assigned.
- O2 [extracellular] <-> O2 [periplasm]. O2 diffusion extracellular to periplasm, no gene assigned.
- octadecanoate (n-C18:0) [extracellular] <-> octadecanoate (n-C18:0) [periplasm]. octadecanoate (n-C18:0) diffusion extracellular to periplasm, no gene assigned.
- H+ [periplasm] + octadecanoate (n-C18:0) [periplasm] -> H+ [cytoplasm] + octadecanoate (n-C18:0) [cytoplasm]. Octadecanoate transport via proton symport, periplasmatic, no gene assigned.
- oxalate(2-) [cytoplasm] -> oxalate(2-) [periplasm]. Oxalate secretion by diffusion, periplasmatic, no gene assigned.
- oxalate(2-) [extracellular] <-> oxalate(2-) [periplasm]. oxalate(2-) diffusion extracellular to periplasm, no gene assigned.
- Lead [extracellular] <-> Lead [periplasm]. Lead diffusion extracellular to periplasm, no gene assigned.
- ATP [cytoplasm] + H2O [cytoplasm] + Lead [cytoplasm] -> ADP [cytoplasm] + H+ [cytoplasm] + Lead [periplasm] + phosphate [cytoplasm]. Lead (Pb+2) ABC transporter, periplasmatic, no gene assigned.
- Protoheme [extracellular] <-> Protoheme [periplasm]. Protoheme diffusion extracellular to periplasm, no gene assigned.
- ATP [cytoplasm] + H2O [cytoplasm] + Protoheme [periplasm] -> ADP [cytoplasm] + H+ [cytoplasm] + Protoheme [cytoplasm] + phosphate [cytoplasm]. Heme transport via ABC system, periplasmatic, no gene assigned.
- L-phenylalanine [extracellular] <-> L-phenylalanine [periplasm]. L-phenylalanine diffusion extracellular to periplasm, no gene assigned.
- H+ [periplasm] + L-phenylalanine [periplasm] -> H+ [cytoplasm] + L-phenylalanine [cytoplasm]. L-phenylalanine transport via proton symport, periplasmatic, no gene assigned.
- L-phenylalanine [periplasm] <-> L-phenylalanine [cytoplasm]. Transport of L-Phenylalanine  via Diffusion, periplasmatic, no gene assigned.
- Pimelate [extracellular] <-> Pimelate [periplasm]. Pimelate diffusion extracellular to periplasm, no gene assigned.
- Pimelate [periplasm] <-> Pimelate [cytoplasm]. pimelate transport via diffusion, reversible, periplasmatic, no gene assigned.
- ATP [cytoplasm] + H2O [cytoplasm] + phosphate [periplasm] -> ADP [cytoplasm] + H+ [cytoplasm] + 2 phosphate [cytoplasm]. phosphate transport via ABC system, periplasmatic, no gene assigned.
- H+ [periplasm] + phosphate [periplasm] -> H+ [cytoplasm] + phosphate [cytoplasm]. PIt6b irreversible, periplasmatic, no gene assigned.
- 3 Sodium [periplasm] + phosphate [periplasm] -> 3 Sodium [cytoplasm] + phosphate [cytoplasm]. PIt7ir, periplasmatic, no gene assigned.
- phosphate [extracellular] <-> phosphate [periplasm]. hydrogenphosphate diffusion extracellular to periplasm, no gene assigned.
- (R)-Pantothenate [extracellular] <-> (R)-Pantothenate [periplasm]. (R)-Pantothenate diffusion extracellular to periplasm, no gene assigned.
- Sodium [periplasm] + (R)-Pantothenate [periplasm] -> Sodium [cytoplasm] + (R)-Pantothenate [cytoplasm]. Pantothenate sodium symporter, periplasmatic, no gene assigned.
- H+ [cytoplasm] + Propionate [cytoplasm] <-> H+ [periplasm] + Propionate [periplasm]. Propionate transport via proton symport reversible, periplasmatic, no gene assigned.
- Propionate [extracellular] <-> Propionate [periplasm]. propionate diffusion extracellular to periplasm, no gene assigned.
- H+ [cytoplasm] + Diphosphate [cytoplasm] -> H+ [periplasm] + Diphosphate [periplasm]. Diphosphate export via proton symport, periplasmatic, no gene assigned.
- Diphosphate [extracellular] <-> Diphosphate [periplasm]. Diphosphate diffusion extracellular to periplasm, no gene assigned.
- L-proline [extracellular] <-> L-proline [periplasm]. L-proline diffusion extracellular to periplasm, no gene assigned.
- L-proline [periplasm] <-> L-proline [cytoplasm]. Transport of Proline via Pat4, periplasmatic, no gene assigned.
- ATP [cytoplasm] + H2O [cytoplasm] + L-proline [periplasm] -> ADP [cytoplasm] + H+ [cytoplasm] + phosphate [cytoplasm] + L-proline [cytoplasm]. L-proline transport via ABC system, periplasmatic, no gene assigned.
- H+ [periplasm] + L-proline [periplasm] -> H+ [cytoplasm] + L-proline [cytoplasm]. L proline transport in via proton symport, periplasmatic, no gene assigned.
- Sodium [periplasm] + L-proline [periplasm] -> Sodium [cytoplasm] + L-proline [cytoplasm]. Na+/Proline-L Symporter, periplasmatic, no gene assigned.
- Putrescine [extracellular] <-> Putrescine [periplasm]. Putrescine diffusion extracellular to periplasm, no gene assigned.
- ATP [cytoplasm] + H2O [cytoplasm] + Putrescine [periplasm] -> ADP [cytoplasm] + H+ [cytoplasm] + phosphate [cytoplasm] + Putrescine [cytoplasm]. Putrescine-ABC transport, periplasmatic (EC 3.6.3.31), no gene assigned.
- H+ [periplasm] + Putrescine [periplasm] <-> H+ [cytoplasm] + Putrescine [cytoplasm]. putrescine transport in via proton symport, periplasmatic, no gene assigned.
- Pyruvate [extracellular] <-> Pyruvate [periplasm]. pyruvate diffusion extracellular to periplasm, no gene assigned.
- R406 [extracellular] <-> R406 [periplasm]. R406 diffusion extracellular to periplasm, no gene assigned.
- R788 (Fostamatinib) [extracellular] <-> R788 (Fostamatinib) [periplasm]. R788 (Fostamatinib) diffusion extracellular to periplasm, no gene assigned.
- D-ribose [extracellular] <-> D-ribose [periplasm]. D-ribose diffusion extracellular to periplasm, no gene assigned.
- ATP [cytoplasm] + H2O [cytoplasm] + D-ribose [periplasm] -> ADP [cytoplasm] + H+ [cytoplasm] + phosphate [cytoplasm] + D-ribose [cytoplasm]. D-ribose transport via ABC system, periplasmatic (EC 3.6.3.17), no gene assigned.
- Salicin [extracellular] <-> Salicin [periplasm]. Salicin diffusion extracellular to periplasm, no gene assigned.
- Phosphoenolpyruvate [cytoplasm] + Salicin [periplasm] -> Pyruvate [cytoplasm] + Salicin 6-phosphate [cytoplasm]. salicin transport via PEP:Pyr PTS, periplasmatic, no gene assigned.
- D-glucitol [extracellular] <-> D-glucitol [periplasm]. D-glucitol diffusion extracellular to periplasm, no gene assigned.
- Phosphoenolpyruvate [cytoplasm] + D-glucitol [periplasm] -> Pyruvate [cytoplasm] + D-Sorbitol 6-phosphate [cytoplasm]. D sorbitol transport via PEPPyr PTS, periplasmatic, no gene assigned.
- L-serine [extracellular] <-> L-serine [periplasm]. L-serine diffusion extracellular to periplasm, no gene assigned.
- H+ [periplasm] + L-serine [periplasm] <-> H+ [cytoplasm] + L-serine [cytoplasm]. L-serine reversible transport via proton symport, periplasmatic, no gene assigned.
- sulfate [extracellular] <-> sulfate [periplasm]. sulfate diffusion extracellular to periplasm, no gene assigned.
- H+ [periplasm] + sulfate [periplasm] <-> H+ [cytoplasm] + sulfate [cytoplasm]. sulfate transport in via proton symport, periplasmatic, no gene assigned.
- ATP [cytoplasm] + H2O [cytoplasm] + sulfate [periplasm] -> ADP [cytoplasm] + H+ [cytoplasm] + phosphate [cytoplasm] + sulfate [cytoplasm]. sulfate transport via ABC system, periplasmatic (EC 3.6.3.25), no gene assigned.
- Spermidine [extracellular] <-> Spermidine [periplasm]. Spermidine diffusion extracellular to periplasm, no gene assigned.
- ATP [cytoplasm] + H2O [cytoplasm] + Spermidine [periplasm] -> ADP [cytoplasm] + H+ [cytoplasm] + phosphate [cytoplasm] + Spermidine [cytoplasm]. spermidine transport via ABC system, periplasmatic (EC 3.6.3.31), no gene assigned.
- Succinate [extracellular] <-> Succinate [periplasm]. Succinate diffusion extracellular to periplasm, no gene assigned.
- 2 H+ [periplasm] + Succinate [periplasm] -> 2 H+ [cytoplasm] + Succinate [cytoplasm]. succinate transport via proton symport (2 H), periplasmatic, no gene assigned.
- Succinate [cytoplasm] <-> Succinate [periplasm]. Succinate transport via diffusion, periplasmatic, no gene assigned.
- Sucrose [extracellular] <-> Sucrose [periplasm]. Sucrose diffusion extracellular to periplasm, no gene assigned.
- Phosphoenolpyruvate [cytoplasm] + Sucrose [periplasm] -> Pyruvate [cytoplasm] + Sucrose 6-phosphate [cytoplasm]. sucrose transport via PEP:Pyr PTS, periplasmatic, no gene assigned.
- sulfoacetate [extracellular] <-> sulfoacetate [periplasm]. sulfoacetate diffusion extracellular to periplasm, no gene assigned.
- ATP [cytoplasm] + H2O [cytoplasm] + sulfoacetate [periplasm] -> ADP [cytoplasm] + H+ [cytoplasm] + phosphate [cytoplasm] + sulfoacetate [cytoplasm]. sulfoacetate transport via ABC system, periplasmatic, no gene assigned.
- Taurine [extracellular] <-> Taurine [periplasm]. Taurine diffusion extracellular to periplasm, no gene assigned.
- ATP [cytoplasm] + H2O [cytoplasm] + Taurine [periplasm] -> ADP [cytoplasm] + H+ [cytoplasm] + phosphate [cytoplasm] + Taurine [cytoplasm]. taurine transport via ABC system, periplasmatic (EC 3.6.3.36), no gene assigned.
- taurocholate [extracellular] <-> taurocholate [periplasm]. Taurocholate diffusion extracellular to periplasm, no gene assigned.
- taurochenodeoxycholate [extracellular] <-> taurochenodeoxycholate [periplasm]. taurochenodeoxycholate diffusion extracellular to periplasm, no gene assigned.
- Taurodeoxycholic acid [extracellular] <-> Taurodeoxycholic acid [periplasm]. Taurodeoxycholic acid diffusion extracellular to periplasm, no gene assigned.
- Thiamin [extracellular] <-> Thiamin [periplasm]. Thiamin diffusion extracellular to periplasm, no gene assigned.
- ATP [cytoplasm] + H2O [cytoplasm] + Thiamin [periplasm] -> ADP [cytoplasm] + H+ [cytoplasm] + phosphate [cytoplasm] + Thiamin [cytoplasm]. thiamine transport via ABC system, periplasmatic, no gene assigned.
- H+ [periplasm] + Toluene [periplasm] <-> H+ [cytoplasm] + Toluene [cytoplasm]. Toluene transport via proton symport, periplasmatic, no gene assigned.
- Trimethylamine N-oxide [extracellular] <-> Trimethylamine N-oxide [periplasm]. Trimethylamine N-oxide diffusion extracellular to periplasm, no gene assigned.
- trimethylamine [extracellular] <-> trimethylamine [periplasm]. trimethylamine diffusion extracellular to periplasm, no gene assigned.
- H+ [periplasm] + trimethylamine [periplasm] <-> H+ [cytoplasm] + trimethylamine [cytoplasm]. Trimethylamine transport via proton symport, reversible, periplasmatic, no gene assigned.
- Trehalose [extracellular] <-> Trehalose [periplasm]. Trehalose diffusion extracellular to periplasm, no gene assigned.
- Phosphoenolpyruvate [cytoplasm] + Trehalose [periplasm] -> Pyruvate [cytoplasm] + alpha,alpha-Trehalose 6-phosphate [cytoplasm]. trehalose transport via PEP:Pyr PTS, periplasmatic (EC 2.7.1.69), no gene assigned.
- L-tryptophan [extracellular] <-> L-tryptophan [periplasm]. L-tryptophan diffusion extracellular to periplasm, no gene assigned.
- H+ [periplasm] + L-tryptophan [periplasm] <-> H+ [cytoplasm] + L-tryptophan [cytoplasm]. L-tryptophan reversible transport via proton symport, periplasmatic, no gene assigned.
- thiosulfate(2-) [extracellular] <-> thiosulfate(2-) [periplasm]. thiosulfate(2-) diffusion extracellular to periplasm, no gene assigned.
- ATP [cytoplasm] + H2O [cytoplasm] + thiosulfate(2-) [periplasm] -> ADP [cytoplasm] + H+ [cytoplasm] + phosphate [cytoplasm] + thiosulfate(2-) [cytoplasm]. thiosulfate transport via ABC system, periplasmatic (EC 3.6.3.25), no gene assigned.
- tetradecanoate (n-C14:0) [extracellular] <-> tetradecanoate (n-C14:0) [periplasm]. tetradecanoate (n-C14:0) diffusion extracellular to periplasm, no gene assigned.
- H+ [periplasm] + tetradecanoate (n-C14:0) [periplasm] -> H+ [cytoplasm] + tetradecanoate (n-C14:0) [cytoplasm]. Tetradecanoate transport via proton symport, periplasmatic, no gene assigned.
- L-tyrosine [extracellular] <-> L-tyrosine [periplasm]. L-tyrosine diffusion extracellular to periplasm, no gene assigned.
- H+ [periplasm] + L-tyrosine [periplasm] <-> H+ [cytoplasm] + L-tyrosine [cytoplasm]. L-tyrosine reversible transport via proton symport, periplasmatic, no gene assigned.
- uracil [extracellular] <-> uracil [periplasm]. uracil diffusion extracellular to periplasm, no gene assigned.
- H+ [periplasm] + uracil [periplasm] -> H+ [cytoplasm] + uracil [cytoplasm]. uracil transport in via proton symport, periplasmatic, no gene assigned.
- Urea [extracellular] <-> Urea [periplasm]. Urea diffusion extracellular to periplasm, no gene assigned.
- Urea [periplasm] <-> Urea [cytoplasm]. Urea Transport via Facilitate Diffusion, periplasmatic, no gene assigned.
- L-valine [extracellular] <-> L-valine [periplasm]. L-valine diffusion extracellular to periplasm, no gene assigned.
- ATP [cytoplasm] + H2O [cytoplasm] + L-valine [periplasm] -> ADP [cytoplasm] + H+ [cytoplasm] + phosphate [cytoplasm] + L-valine [cytoplasm]. L-valine transport via ABC system, periplasmatic, no gene assigned.
- H+ [periplasm] + L-valine [periplasm] <-> H+ [cytoplasm] + L-valine [cytoplasm]. L-valine reversible transport via proton symport, periplasmatic, no gene assigned.
- Sodium [periplasm] + L-valine [periplasm] -> Sodium [cytoplasm] + L-valine [cytoplasm]. L-Valine Transport in via Sodium Symport, periplasmatic, no gene assigned.
- Xanthine [extracellular] <-> Xanthine [periplasm]. Xanthine diffusion extracellular to periplasm, no gene assigned.
- H+ [periplasm] + Xanthine [periplasm] -> H+ [cytoplasm] + Xanthine [cytoplasm]. xanthine transport in via proton symport, periplasmatic, no gene assigned.